AGORA2 Staphylococcus epidermidis VCU037: Pyrimidine synthesis
Organism: Staphylococcus epidermidis VCU037
23 reactions and 15 genes.

1. Carbamoyl-Phosphate Synthase (Glutamine-Hydrolysing) (CBPS), EC 6.3.5.5
   2 ATP + L-glutamine + H2O + Bicarbonate => 2 ADP + Carbamoyl phosphate + L-glutamate + 2 H+ + phosphate  (cytosol)
   Genes: 904319.3.1817_1.peg or 904319.3.1818_4.peg

2. aspartate carbamoyltransferase (ASPCT), EC 2.1.3.2
   L-aspartate + Carbamoyl phosphate => N-Carbamoyl-L-aspartate + H+ + phosphate  (cytosol)
   Genes: 904319.3.1820_5.peg

3. Dihydroorotase (DHORTS), EC 3.5.2.3
   (S)-dihydroorotate + H2O <=> N-Carbamoyl-L-aspartate + H+  (cytosol)
   Genes: 904319.3.1819_6.peg

4. CTP Synthase (Glutamine) (CTPS2), EC 6.3.4.2
   ATP + L-glutamine + H2O + UTP => ADP + CTP + L-glutamate + 2 H+ + phosphate  (cytosol)
   Genes: 904319.3.2190_19.peg

5. dihydoorotic acid dehydrogenase (quinone8) (DHORD2), EC 1.3.5.2
   (S)-dihydroorotate + Ubiquinone-8 => Orotate + Ubiquinol-8  (cytosol)
   Genes: 904319.3.1339_7.peg

6. Orotidine-5-phosphate pyrophosphate phosphoribosyltransferase (OROTPT), EC 2.4.2.10
   Orotate + 5-Phospho-alpha-D-ribose 1-diphosphate => Orotidine 5-phosphate + Diphosphate  (cytosol)
   Genes: 904319.3.1815_13.peg

7. Orotidine-5-Phosphate Decarboxylase (OMPDC), EC 4.1.1.23
   H+ + Orotidine 5-phosphate => CO2 + UMP  (cytosol)
   Genes: 904319.3.1816_14.peg

8. dihydroorotic acid (menaquinone-8) (DHORD5), EC 1.3.5.2
   (S)-dihydroorotate + Menaquinone 8 => Menaquinol 8 + Orotate  (cytosol)
   Genes: 904319.3.1339_7.peg

9. Uridine Kinase (ATP:Uridine) (URIK1), EC 2.7.1.213, 2.7.1.48
   ATP + Uridine => ADP + H+ + UMP  (cytosol)
   Genes: SEVCU037_RS08345 or udk

10. cytidine kinase (dCTP:Cytidine) (URIK10), EC 2.7.1.48
   Cytidine + dCTP => CMP + dCDP + H+  (cytosol)
   Genes: SEVCU037_RS08345

11. cytidine kinase (dUTP:Cytidine) (URIK11), EC 2.7.1.48
   Cytidine + dUTP => CMP + dUDP + H+  (cytosol)
   Genes: SEVCU037_RS08345

12. cytidine kinase (dATP:Cytidine) (URIK12), EC 2.7.1.48
   Cytidine + dATP => CMP + dADP + H+  (cytosol)
   Genes: SEVCU037_RS08345

13. cytidine kinase (dGTP:Cytidine) (URIK13), EC 2.7.1.48
   Cytidine + dGTP => CMP + dGDP + H+  (cytosol)
   Genes: SEVCU037_RS08345

14. cytidine kinase (dTTP:Cytidine) (URIK14), EC 2.7.1.48
   Cytidine + dTTP => CMP + dTDP + H+  (cytosol)
   Genes: SEVCU037_RS08345

15. uridine kinase (GTP:Uridine) (URIK2), EC 2.7.1.48
   GTP + Uridine => GDP + H+ + UMP  (cytosol)
   Genes: SEVCU037_RS08345 or udk

16. uridine kinase (ITP:Uridine) (URIK3), EC 2.7.1.48
   ITP(3-) + Uridine => H+ + IDP(3-) + UMP  (cytosol)
   Genes: SEVCU037_RS08345 or udk

17. uridine kinase (UTP:Uridine) (URIK4), EC 2.7.1.48
   Uridine + UTP => H+ + UDP + UMP  (cytosol)
   Genes: SEVCU037_RS08345

18. uridine kinase (dCTP:Uridine) (URIK5), EC 2.7.1.48
   dCTP + Uridine => dCDP + H+ + UMP  (cytosol)
   Genes: SEVCU037_RS08345

19. uridine kinase (dUTP:Uridine) (URIK6), EC 2.7.1.48
   dUTP + Uridine => dUDP + H+ + UMP  (cytosol)
   Genes: SEVCU037_RS08345

20. uridine kinase (dATP:Uridine) (URIK7), EC 2.7.1.48
   dATP + Uridine => dADP + H+ + UMP  (cytosol)
   Genes: SEVCU037_RS08345

21. uridine kinase (dGTP:Uridine) (URIK8), EC 2.7.1.48
   dGTP + Uridine => dGDP + H+ + UMP  (cytosol)
   Genes: SEVCU037_RS08345

22. uridine kinase (dTTP:Uridine) (URIK9), EC 2.7.1.48
   dTTP + Uridine => dTDP + H+ + UMP  (cytosol)
   Genes: SEVCU037_RS08345

23. yUMP synthetase (YUMPS), EC 4.2.1.70
   alpha-D-Ribose 5-phosphate + uracil <=> H2O + Pseudouridine 5-phosphate  (cytosol)
   Genes: (SEVCU037_RS02645 and SEVCU037_RS09810) or (unknown gene and SEVCU037_RS08900 and SEVCU037_RS07730 and SEVCU037_RS02280 and unknown genes